Glycerolipid metabolism in Homo sapiens
Subsystem of model_modified (SysBioChalmers/EnzymeConstrained_humanModels), a genome-scale metabolic model of Homo sapiens. It holds 73 reactions and 36 genes.

reaction | equation | compartment | EC | gene rule | PMID
HMR_0453 | glyceraldehyde + H+ + NADPH <=> glycerol + NADP+ | cytosol | 1.1.1.1, 1.1.1.2, 1.1.1.21, 1.1.1.72 | AKR1B1 or AKR1A1 or ADH5 or AKR1B10 | 11716357, 6753936, 6815419, 8916913, 9693960
HMR_0456 | glyceraldehyde + H2O + NAD+ => glycerate + 2 H+ + NADH | cytosol | 1.2.1.3 | ALDH3A2 or ALDH2 or ALDH1B1 or ALDH9A1 or ALDH7A1 | 12705826, 170276, 6189823, 6285247, 8155713
HMR_0458 | glycerol + NADP+ => glyceraldehyde + H+ + NADPH | mitochondria | 1.1.1.1, 1.1.1.2, 1.1.1.21, 1.1.1.72 | AKR1B1 or AKR1A1 or ADH5 or AKR1B10 | 11716357, 6753936, 6815419, 8916913, 9693960
HMR_0459 | glyceraldehyde + H2O + NAD+ => glycerate + 2 H+ + NADH | mitochondria | 1.2.1.3 | ALDH3A2 or ALDH2 or ALDH1B1 or ALDH9A1 or ALDH7A1 | 12705826, 170276, 6189823, 6285247, 8155713
HMR_0486 | lauroyl-CoA + sn-glycerol-3-phosphate => 1-acylglycerol-3P-laur + CoA | cytosol | 2.3.1.15 | GPAM or GPAT3 or GPAT4 | 12573444, 17170135, 17389595
HMR_0487 | sn-glycerol-3-phosphate + tridecanoyl-CoA => 1-acylglycerol-3P-tridec + CoA | cytosol | 2.3.1.15 | GPAM or GPAT3 or GPAT4 | 12573444, 17170135, 17389595
HMR_0488 | myristoyl-CoA + sn-glycerol-3-phosphate => 1-acylglycerol-3P-myrist + CoA | cytosol | 2.3.1.15 | GPAM or GPAT3 or GPAT4 | 12573444, 17170135, 17389595
HMR_0489 | (9E)-tetradecenoyl-CoA + sn-glycerol-3-phosphate => 1-acylglycerol-3P-9-tetrade + CoA | cytosol | 2.3.1.15 | GPAM or GPAT3 or GPAT4 | 12573444, 17170135, 17389595
HMR_0490 | (7Z)-tetradecenoyl-CoA + 2 H+ + sn-glycerol-3-phosphate => 1-acylglycerol-3P-7-tetrade + CoA | cytosol | 2.3.1.15 | GPAM or GPAT3 or GPAT4 | 12573444, 17170135, 17389595
HMR_0491 | 5-tetradecenoyl-CoA + sn-glycerol-3-phosphate => 1-acylglycerol-3P-5-tetrade + CoA | cytosol | 2.3.1.15 | GPAM or GPAT3 or GPAT4 | 12573444, 17170135, 17389595
HMR_0492 | pentadecanoyl-CoA + sn-glycerol-3-phosphate => 1-acylglycerol-3P-pentade + CoA | cytosol | 2.3.1.15 | GPAM or GPAT3 or GPAT4 | 12573444, 17170135, 17389595
HMR_0493 | palmitoyl-CoA + sn-glycerol-3-phosphate => 1-acylglycerol-3P-palm + CoA | cytosol | 2.3.1.15 | GPAM or GPAT3 or GPAT4 | 12573444, 17170135, 17389595
HMR_0494 | palmitoleoyl-CoA + sn-glycerol-3-phosphate => 1-acylglycerol-3P-palmn + CoA | cytosol | 2.3.1.15 | GPAM or GPAT3 or GPAT4 | 12573444, 17170135, 17389595
HMR_0495 | 7-hexadecenoyl-CoA + sn-glycerol-3-phosphate => 1-acylglycerol-3P-7-hexade + CoA | cytosol | 2.3.1.15 | GPAM or GPAT3 or GPAT4 | 12573444, 17170135, 17389595
HMR_0496 | heptadecanoyl-CoA + sn-glycerol-3-phosphate => 1-acylglycerol-3P-heptade + CoA | cytosol | 2.3.1.15 | GPAM or GPAT3 or GPAT4 | 12573444, 17170135, 17389595
HMR_0497 | (10Z)-heptadecenoyl-CoA + sn-glycerol-3-phosphate => 1-acylglycerol-3P-10-heptade + CoA | cytosol | 2.3.1.15 | GPAM or GPAT3 or GPAT4 | 12573444, 17170135, 17389595
HMR_0498 | 9-heptadecenoyl-CoA + sn-glycerol-3-phosphate => 1-acylglycerol-3P-9-heptade + CoA | cytosol | 2.3.1.15 | GPAM or GPAT3 or GPAT4 | 12573444, 17170135, 17389595
HMR_0499 | sn-glycerol-3-phosphate + stearoyl-CoA => 1-acylglycerol-3P-stea + CoA | cytosol | 2.3.1.15 | GPAM or GPAT3 or GPAT4 | 12573444, 17170135, 17389595
HMR_0500 | (13Z)-octadecenoyl-CoA + sn-glycerol-3-phosphate => 1-acylglycerol-3P-13-octade + CoA | cytosol | 2.3.1.15 | GPAM or GPAT3 or GPAT4 | 12573444, 17170135, 17389595
HMR_0501 | cis-vaccenoyl-CoA + sn-glycerol-3-phosphate => 1-acylglycerol-3P-cis-vac + CoA | cytosol | 2.3.1.15 | GPAM or GPAT3 or GPAT4 | 12573444, 17170135, 17389595
HMR_0502 | oleoyl-CoA + sn-glycerol-3-phosphate => 1-acylglycerol-3P-ol + CoA | cytosol | 2.3.1.15 | GPAM or GPAT3 or GPAT4 | 12573444, 17170135, 17389595
HMR_0503 | (9E)-octadecenoyl-CoA + sn-glycerol-3-phosphate => 1-acylglycerol-3P-9-octade + CoA | cytosol | 2.3.1.15 | GPAM or GPAT3 or GPAT4 | 12573444, 17170135, 17389595
HMR_0504 | (7Z)-octadecenoyl-CoA + sn-glycerol-3-phosphate => 1-acylglycerol-3P-7-octade + CoA | cytosol | 2.3.1.15 | GPAM or GPAT3 or GPAT4 | 12573444, 17170135, 17389595
HMR_0505 | (6Z,9Z)-octadecadienoyl-CoA + sn-glycerol-3-phosphate => 1-acylglycerol-3P-6,9-octa + CoA | cytosol | 2.3.1.15 | GPAM or GPAT3 or GPAT4 | 12573444, 17170135, 17389595
HMR_0506 | nonadecanoyl-CoA + sn-glycerol-3-phosphate => 1-acylglycerol-3P-nanode + CoA | cytosol | 2.3.1.15 | GPAM or GPAT3 or GPAT4 | -
HMR_0507 | eicosanoyl-CoA + sn-glycerol-3-phosphate => 1-acylglycerol-3P-eico + CoA | cytosol | 2.3.1.15 | GPAM or GPAT3 or GPAT4 | 12573444, 17170135, 17389595
HMR_0508 | (13Z)-eicosenoyl-CoA + sn-glycerol-3-phosphate => 1-acylglycerol-3P-13-eicose + CoA | cytosol | 2.3.1.15 | GPAM or GPAT3 or GPAT4 | 12573444, 17170135, 17389595
HMR_0509 | (11Z)-eicosenoyl-CoA + sn-glycerol-3-phosphate => 1-acylglycerol-3P-11-eico + CoA | cytosol | 2.3.1.15 | GPAM or GPAT3 or GPAT4 | 12573444, 17170135, 17389595
HMR_0510 | 9-eicosenoyl-CoA + sn-glycerol-3-phosphate => 1-acylglycerol-3P-9-eicose + CoA | cytosol | 2.3.1.15 | GPAM or GPAT3 or GPAT4 | 12573444, 17170135, 17389595
HMR_0511 | (8Z,11Z)-eicosadienoyl-CoA + sn-glycerol-3-phosphate => 1-acylglycerol-3P-8,11-eico + CoA | cytosol | 2.3.1.15 | GPAM or GPAT3 or GPAT4 | 12573444, 17170135, 17389595
HMR_0512 | (5Z,8Z,11Z)-eicosatrienoyl-CoA + sn-glycerol-3-phosphate => 1-acylglycerol-3P-5,8,11-eico + CoA | cytosol | 2.3.1.15 | GPAM or GPAT3 or GPAT4 | 12573444, 17170135, 17389595
HMR_0513 | heneicosanoyl-CoA + sn-glycerol-3-phosphate => 1-acylglycerol-3P-heneico + CoA | cytosol | 2.3.1.15 | GPAM or GPAT3 or GPAT4 | -
HMR_0514 | docosanoyl-CoA + sn-glycerol-3-phosphate => 1-acylglycerol-3P-docosa + CoA | cytosol | 2.3.1.15 | GPAM or GPAT3 or GPAT4 | 12573444, 17170135, 17389595
HMR_0515 | (13Z)-docosenoyl-CoA + sn-glycerol-3-phosphate => 1-acylglycerol-3P-13-docose + CoA | cytosol | 2.3.1.15 | GPAM or GPAT3 or GPAT4 | 12573444, 17170135, 17389595
HMR_0516 | (11Z)-docosenoyl-CoA + sn-glycerol-3-phosphate => 1-acylglycerol-3P-11-docose + CoA | cytosol | 2.3.1.15 | GPAM or GPAT3 or GPAT4 | 12573444, 17170135, 17389595
HMR_0517 | sn-glycerol-3-phosphate + tricosanoyl-CoA => 1-acylglycerol-3P-trico + CoA | cytosol | 2.3.1.15 | GPAM or GPAT3 or GPAT4 | 12573444, 17170135, 17389595
HMR_0518 | sn-glycerol-3-phosphate + tetracosanoyl-CoA => 1-acylglycerol-3P-tetraco + CoA | cytosol | 2.3.1.15 | GPAM or GPAT3 or GPAT4 | 12573444, 17170135, 17389595
HMR_0519 | (15Z)-tetracosenoyl-CoA + sn-glycerol-3-phosphate => 1-acylglycerol-3P-15-tetra + CoA | cytosol | 2.3.1.15 | GPAM or GPAT3 or GPAT4 | 12573444, 17170135, 17389595
HMR_0520 | hexacosanoyl-CoA + sn-glycerol-3-phosphate => 1-acylglycerol-3P-hexacosa + CoA | cytosol | 2.3.1.15 | GPAM or GPAT3 or GPAT4 | 12573444, 17170135, 17389595
HMR_0521 | hexacosenoyl-CoA + sn-glycerol-3-phosphate => 1-acylglycerol-3P-hexecose + CoA | cytosol | 2.3.1.15 | GPAM or GPAT3 or GPAT4 | 12573444, 17170135, 17389595
HMR_0522 | linolenoyl-CoA + sn-glycerol-3-phosphate => 1-acylglycerol-3P-linolen + CoA | cytosol | 2.3.1.15 | GPAM or GPAT3 or GPAT4 | 12573444, 17170135, 17389595
HMR_0523 | (6Z,9Z,12Z,15Z)-octadecatetraenoyl-CoA + sn-glycerol-3-phosphate => 1-acylglycerol-3P-6,9,12,15-octa + CoA | cytosol | 2.3.1.15 | GPAM or GPAT3 or GPAT4 | 12573444, 17170135, 17389595
HMR_0524 | (8Z,11Z,14Z,17Z)-eicosatetraenoyl-CoA + sn-glycerol-3-phosphate => 1-acylglycerol-3P-8,11,14,17-eico + CoA | cytosol | 2.3.1.15 | GPAM or GPAT3 or GPAT4 | 12573444, 17170135, 17389595
HMR_0525 | (5Z,8Z,11Z,14Z,17Z)-eicosapentaenoyl-CoA + sn-glycerol-3-phosphate => 1-acylglycerol-3P-5,8,11,14,17-eico + CoA | cytosol | 2.3.1.15 | GPAM or GPAT3 or GPAT4 | 12573444, 17170135, 17389595
HMR_0526 | (7Z,10Z,13Z,16Z,19Z)-docosapentaenoyl-CoA + sn-glycerol-3-phosphate => 1-acylglycerol-3P-7,10,13,16,19-docosa + CoA | cytosol | 2.3.1.15 | GPAM or GPAT3 or GPAT4 | 12573444, 17170135, 17389595
HMR_0527 | (9Z,12Z,15Z,18Z,21Z)-tetracosapentaenoyl-CoA + sn-glycerol-3-phosphate => 1-acylglycerol-3P-9,12,15,18,21-tetra + CoA | cytosol | 2.3.1.15 | GPAM or GPAT3 or GPAT4 | 12573444, 17170135, 17389595
HMR_0528 | (6Z,9Z,12Z,15Z,18Z,21Z)-tetracosahexaenoyl-CoA + sn-glycerol-3-phosphate => 1-acylglycerol-3P-6,9,12,15,18,21-tetra + CoA | cytosol | 2.3.1.15 | GPAM or GPAT3 or GPAT4 | 12573444, 17170135, 17389595
HMR_0529 | (4Z,7Z,10Z,13Z,16Z,19Z)-docosahexaenoyl-CoA + sn-glycerol-3-phosphate => 1-acylglycerol-3P-4,7,10,13,16,19-doco + CoA | cytosol | 2.3.1.15 | GPAM or GPAT3 or GPAT4 | 12573444, 17170135, 17389595
HMR_0530 | (11Z,14Z,17Z)-eicosatrienoyl-CoA + sn-glycerol-3-phosphate => 1-acylglycerol-3P-11,14,17-eico + CoA | cytosol | 2.3.1.15 | GPAM or GPAT3 or GPAT4 | 12573444, 17170135, 17389595
HMR_0531 | 13,16,19-docosatrienoyl-CoA + sn-glycerol-3-phosphate => 1-acylglycerol-3P-13,16,19-doco + CoA | cytosol | 2.3.1.15 | GPAM or GPAT3 or GPAT4 | 12573444, 17170135, 17389595
HMR_0532 | 10,13,16,19-docosatetraenoyl-CoA + sn-glycerol-3-phosphate => 1-acylglycerol-3P-10,13,16,19-doco + CoA | cytosol | 2.3.1.15 | GPAM or GPAT3 or GPAT4 | 12573444, 17170135, 17389595
HMR_0533 | 12,15,18,21-tetracosatetraenoyl-CoA + sn-glycerol-3-phosphate => 1-acylglycerol-3P-12,15,18,21-tetra + CoA | cytosol | 2.3.1.15 | GPAM or GPAT3 or GPAT4 | 12573444, 17170135, 17389595
HMR_0534 | linoleoyl-CoA + sn-glycerol-3-phosphate => 1-acylglycerol-3P-lin + CoA | cytosol | 2.3.1.15 | GPAM or GPAT3 or GPAT4 | 12573444, 17170135, 17389595
HMR_0535 | gamma-linolenoyl-CoA + sn-glycerol-3-phosphate => 1-acylglycerol-3P-gamma-lin + CoA | cytosol | 2.3.1.15 | GPAM or GPAT3 or GPAT4 | 12573444, 17170135, 17389595
HMR_0536 | dihomo-gamma-linolenoyl-CoA + sn-glycerol-3-phosphate => 1-acylglycerol-3P-dihomo-gamma + CoA | cytosol | 2.3.1.15 | GPAM or GPAT3 or GPAT4 | 12573444, 17170135, 17389595
HMR_0537 | arachidonyl-CoA + sn-glycerol-3-phosphate => 1-acylglycerol-3P-arach + CoA | cytosol | 2.3.1.15 | GPAM or GPAT3 or GPAT4 | 12573444, 17170135, 17389595
HMR_0538 | (7Z,10Z,13Z,16Z)-docosatetraenoyl-CoA + sn-glycerol-3-phosphate => 1-acylglycerol-3P-7,10,13,16-docosa + CoA | cytosol | 2.3.1.15 | GPAM or GPAT3 or GPAT4 | 12573444, 17170135, 17389595
HMR_0539 | (9Z,12Z,15Z,18Z)-tetracosatetraenoyl-CoA + sn-glycerol-3-phosphate => 1-acylglycerol-3P-9,12,15,18-tetraco + CoA | cytosol | 2.3.1.15 | GPAM or GPAT3 or GPAT4 | 12573444, 17170135, 17389595
HMR_0540 | (6Z,9Z,12Z,15Z,18Z)-tetracosapentaenoyl-CoA + sn-glycerol-3-phosphate => 1-acylglycerol-3P-6,9,12,15,18-tetraco + CoA | cytosol | 2.3.1.15 | GPAM or GPAT3 or GPAT4 | 12573444, 17170135, 17389595
HMR_0541 | (4Z,7Z,10Z,13Z,16Z)-docosapentaenoyl-CoA + sn-glycerol-3-phosphate => 1-acylglycerol-3P-4,7,10,13,16-docosa + CoA | cytosol | 2.3.1.15 | GPAM or GPAT3 or GPAT4 | 12573444, 17170135, 17389595
HMR_0542 | (11Z,14Z)-eicosadienoyl-CoA + sn-glycerol-3-phosphate => 1-acylglycerol-3P-11,14-eicosa + CoA | cytosol | 2.3.1.15 | GPAM or GPAT3 or GPAT4 | 12573444, 17170135, 17389595
HMR_0543 | (13Z,16Z)-docosadienoyl-CoA + sn-glycerol-3-phosphate => 1-acylglycerol-3P-13,16-docosa + CoA | cytosol | 2.3.1.15 | GPAM or GPAT3 or GPAT4 | 12573444, 17170135, 17389595
HMR_0544 | 10,13,16-docosatrienoyl-CoA + sn-glycerol-3-phosphate => 1-acylglycerol-3P-10,13,16-docosa + CoA | cytosol | 2.3.1.15 | GPAM or GPAT3 or GPAT4 | 12573444, 17170135, 17389595
HMR_0673 | 1-acylglycerol-LD-TG1 pool + ATP => 1-acylglycerol-3P-LD-TG1 pool + ADP | cytosol | 2.7.1.94 | AGK | -
HMR_0588 | 1-acylglycerol-3P-LD-TG1 pool + acyl-CoA-LD-TG2 pool => CoA + phosphatidate-LD-TAG pool | cytosol | 2.3.1.51 | ABHD5 or AGPAT4 or MBOAT2 or AGPAT5 or AGPAT3 or AGPAT2 or MBOAT1 or LCLAT1 or AGPAT1 | 16620771
HMR_0596 | H2O + phosphatidate-LD-TAG pool => 1,2-diacylglycerol-LD-TAG pool + Pi | cytosol | 3.1.3.4 | PLPP1 or LPIN2 or PLPPR2 or LPIN3 or LPIN1 or PLPP5 or PLPP4 | 15258914, 8403799
HMR_0674 | 1-acylglycerol-LD-PC pool + ATP => 1-acylglycerol-3P-LD-PC pool + ADP + H+ | cytosol | 2.7.1.94 | AGK | -
HMR_0675 | 1-acylglycerol-LD-PE pool + ATP => 1-acylglycerol-3P-LD-PE pool + ADP + H+ | cytosol | 2.7.1.94 | AGK | -
HMR_0676 | 1-acylglycerol-LD-PS pool + ATP => 1-acylglycerol-3P-LD-PS pool + ADP + H+ | cytosol | 2.7.1.94 | AGK | -
HMR_0677 | 1-acylglycerol-LD-PI pool + ATP => 1-acylglycerol-3P-LD-PI pool + ADP + H+ | cytosol | 2.7.1.94 | AGK | -
Acylglycerol Kinase | 1-acylglycerol-LD-SM pool + ATP => 1-acylglycerol-3P-LD-SM pool + ADP + H+ | cytosol | 2.7.1.94 | AGK | -
HMR_5254 | H2O + PC-LD pool => 2-lysolecithin pool + fatty acid-LD-PC pool | lysosome | 3.1.1.4 | PLA2G4C or PLA2G12A or PLAAT3 or PLA2G6 or PLA2G4B | 11275266, 14744027, 7356635
HMR_7599 | 1-alkyl-2-acylglycerol + CDP-ethanolamine => 1-alkyl-2-acylglycerophosphoethanolamine + CMP | cytosol | 2.7.8.1 | CEPT1 or SELENOI | -

Genes: AKR1B1, AKR1A1, ADH5, AKR1B10, ALDH3A2, ALDH2, ALDH1B1, ALDH9A1, ALDH7A1, GPAM, GPAT3, GPAT4, ABHD5, AGPAT4, MBOAT2, AGPAT5, AGPAT3, AGPAT2, MBOAT1, LCLAT1, AGPAT1, PLPP1, LPIN2, PLPPR2, LPIN3, LPIN1, PLPP5, PLPP4, AGK, PLA2G4C, PLA2G12A, PLAAT3, PLA2G6, PLA2G4B, CEPT1, SELENOI